Serinicoccus-marinus (paromita98/RECONSTRUCTION-OF-GENOME-SCALE-METABOLIC-MODEL): oleate biosynthesis II (animals and fungi)
Organism: Serinicoccus marinus
14 reactions.

reaction | equation | compartment | EC | gene rule | PMID
rxn00943_c0: Palmitoyl-CoA hydrolase | H2O + Palmitoyl-CoA -> H+ + CoA + Palmitate | cytosol | 3.1.2.2 | - | -
rxn08439_c0: decanoyl-CoA hydrolase | H2O + Decanoyl-CoA -> H+ + CoA + Decanoate | cytosol | 3.1.2.2 | - | -
rxn08440_c0: lauroyl-CoA hydrolase | H2O + Lauroyl-CoA -> H+ + CoA + ddca | cytosol | 3.1.2.2 | - | -
rxn08441_c0: myristoyl-CoA hydrolase | H2O + Myristoyl-CoA -> H+ + CoA + Myristic acid | cytosol | 3.1.2.2 | - | -
rxn08444_c0: Stearoyl-CoA hydrolase | H2O + strcoa -> H+ + CoA + ocdca | cytosol | 3.1.2.2 | - | -
rxn11710_c0: Icosanoyl-CoA hydrolase | H2O + Icosanoyl-CoA -> 2 H+ + CoA + Arachidic acid | cytosol | 3.1.2.2 | - | -
rxn11711_c0: Oleoyl-CoA hydrolase | H2O + Oleoyl-CoA -> H+ + CoA + Oleate | cytosol | 3.1.2.2 | - | -
rxn11712_c0: Linoleoyl-CoA hydrolase | H2O + Linoleoyl-CoA -> 2 H+ + CoA + Linoleate | cytosol | 3.1.2.2 | - | -
rxn11713_c0: rxn11713 | H2O + alpha-Linolenoyl-CoA -> 2 H+ + CoA + Linolenate | cytosol | 3.1.2.2 | - | -
rxn11714_c0: rxn11714 | H2O + (5Z,8Z,11Z,14Z,17Z)-Icosapentaenoyl-CoA -> 2 H+ + CoA + Eicosapentaenoic acid | cytosol | 3.1.2.2 | - | -
rxn11715_c0: rxn11715 | H2O + (4Z,7Z,10Z,13Z,16Z,19Z)-Docosahexaenoyl-CoA -> 2 H+ + CoA + Docosahexaenoic acid | cytosol | 3.1.2.2 | - | -
rxn11716_c0: rxn11716 | H2O + gamma-Linolenoyl-CoA -> 2 H+ + CoA + Gamolenic acid | cytosol | 3.1.2.2 | - | -
rxn11717_c0: rxn11717 | H2O + 8,11,14-Icosatrienoyl-CoA -> 2 H+ + CoA + 8,11,14-Icosatrienoate | cytosol | 3.1.2.2 | - | -
rxn11718_c0: rxn11718 | H2O + Arachidonyl-CoA -> 2 H+ + CoA + Arachidonate | cytosol | 3.1.2.2 | - | -